Purine and Pyrimidine Biosynthesis in Clostridium fimetarium DSM 9179
Subsystem of EMBL GEMs Clostridium fimetarium DSM 9179, a genome-scale metabolic model of Clostridium fimetarium DSM 9179. It holds 22 reactions and 22 genes.
The model file names no subsystems; reactions are grouped by the subsystem or pathway that their identifiers have in BiGG, VMH, KEGG or MetaCyc, so a group may be only a fragment of its pathway.

reaction | equation | compartment | EC | gene rule | PMID
ADSS: Adenylosuccinate synthase | L-Aspartate + GTP + IMP -> N6-(1,2-Dicarboxyethyl)-AMP + GDP + 2 H+ + Phosphate | cytosol | 6.3.4.4 | WP_092455029.1 | -
ADSL1r: Adenylsuccinate lyase | N6-(1,2-Dicarboxyethyl)-AMP <-> AMP + Fumarate | cytosol | 4.3.2.2 | WP_092455023.1 | -
ADSL2r: Adenylosuccinate lyase | (S)-2-[5-Amino-1-(5-phospho-D-ribosyl)imidazole-4-carboxamido]succinate <-> 5-Amino-1-(5-Phospho-D-ribosyl)imidazole-4-carboxamide + Fumarate | cytosol | 4.3.2.2 | WP_092455023.1 | -
AICART: Phosphoribosylaminoimidazolecarboxamide formyltransferase | 10-Formyltetrahydrofolate + 5-Amino-1-(5-Phospho-D-ribosyl)imidazole-4-carboxamide <-> 5-Formamido-1-(5-phospho-D-ribosyl)imidazole-4-carboxamide + 5,6,7,8-Tetrahydrofolate | cytosol | 2.1.2.3 | WP_092455623.1 | -
IMPC: IMP cyclohydrolase | H2O + IMP <-> 5-Formamido-1-(5-phospho-D-ribosyl)imidazole-4-carboxamide | cytosol | 3.5.4.10 | WP_092455623.1 | -
GARFT: Phosphoribosylglycinamide formyltransferase | 10-Formyltetrahydrofolate + N1-(5-Phospho-D-ribosyl)glycinamide <-> N2-Formyl-N1-(5-phospho-D-ribosyl)glycinamide + H+ + 5,6,7,8-Tetrahydrofolate | cytosol | 2.1.2.2 | WP_092455237.1 | -
PRFGS: Phosphoribosylformylglycinamidine synthase | ATP + N2-Formyl-N1-(5-phospho-D-ribosyl)glycinamide + L-Glutamine + H2O -> ADP + 2-(Formamido)-N1-(5-phospho-D-ribosyl)acetamidine + L-Glutamate + H+ + Phosphate | cytosol | 6.3.5.3 | WP_092455181.1 | -
PRAIS: Phosphoribosylaminoimidazole synthase | ATP + 2-(Formamido)-N1-(5-phospho-D-ribosyl)acetamidine -> ADP + 5-amino-1-(5-phospho-D-ribosyl)imidazole + 2 H+ + Phosphate | cytosol | 6.3.3.1 | WP_092455235.1 | -
AIRC2: Phosphoribosylaminoimidazole carboxylase | 5-amino-1-(5-phospho-D-ribosyl)imidazole + ATP + Bicarbonate -> 5-phosphoribosyl-5-carboxyaminoimidazole + ADP + H+ + Phosphate | cytosol | 6.3.4.18 | WP_092452620.1 | -
AIRC3: Phosphoribosylaminoimidazole carboxylase (mutase rxn) | 5-amino-1-(5-phospho-D-ribosyl)imidazole-4-carboxylate <-> 5-phosphoribosyl-5-carboxyaminoimidazole | cytosol | 5.4.99.18 | WP_092452620.1 | -
ASPCT: Aspartate carbamoyltransferase | L-Aspartate + Carbamoyl phosphate -> N-Carbamoyl-L-aspartate + H+ + Phosphate | cytosol | 2.1.3.2 | WP_092450352.1 and WP_092450354.1 | -
DHORTS: Dihydroorotase | (S)-Dihydroorotate + H2O <-> N-Carbamoyl-L-aspartate + H+ | cytosol | 3.5.2.3 | WP_092455306.1 | -
CTPS2: CTP synthase (glutamine) | ATP + L-Glutamine + H2O + UTP -> ADP + CTP + L-Glutamate + 2 H+ + Phosphate | cytosol | 6.3.4.2 | WP_092449792.1 | -
DHORDi: Dihydoorotic acid dehydrogenase  irreversible | (S)-Dihydroorotate + O2 -> Hydrogen peroxide + Orotate | cytosol | 1.3.99.11 | WP_092455217.1 and WP_092455219.1 | -
ORPT: Orotate phosphoribosyltransferase | Orotidine 5'-phosphate + Diphosphate <-> Orotate + 5-Phospho-alpha-D-ribose 1-diphosphate | cytosol | 2.4.2.10 | WP_092455223.1 | -
GLUPRT: Glutamine phosphoribosyldiphosphate amidotransferase | L-Glutamine + H2O + 5-Phospho-alpha-D-ribose 1-diphosphate -> L-Glutamate + Diphosphate + 5-Phospho-beta-D-ribosylamine | cytosol | 2.4.2.14 | WP_092455021.1 | -
PRAGSr: Phosphoribosylglycinamide synthase | ATP + Glycine + 5-Phospho-beta-D-ribosylamine <-> ADP + N1-(5-Phospho-D-ribosyl)glycinamide + H+ + Phosphate | cytosol | 6.3.4.13 | WP_092455239.1 | -
IMPD: IMP dehydrogenase | H2O + IMP + NAD+ -> H+ + NADH + Xanthosine 5'-phosphate | cytosol | 1.1.1.205 | WP_092451364.1 or WP_092456254.1 | -
GMPS2: GMP synthase | ATP + L-Glutamine + H2O + Xanthosine 5'-phosphate -> AMP + L-Glutamate + GMP + 2 H+ + Diphosphate | cytosol | 6.3.5.2 | WP_092449602.1 | -
GK2: Guanylate kinase  GMPdATP | DATP + GMP <-> DADP + GDP | cytosol | 2.7.4.8 | WP_092453327.1 | -
OMPDC: Orotidine-5'-phosphate decarboxylase | H+ + Orotidine 5'-phosphate -> CO2 + UMP | cytosol | 4.1.1.23 | WP_092455215.1 | -
PRASCSi: Phosphoribosylaminoimidazolesuccinocarboxamide synthase | 5-amino-1-(5-phospho-D-ribosyl)imidazole-4-carboxylate + L-Aspartate + ATP -> (S)-2-[5-Amino-1-(5-phospho-D-ribosyl)imidazole-4-carboxamido]succinate + ADP + H+ + Phosphate | cytosol | 6.3.2.6 | WP_092455019.1 | -

Genes: WP_092455023.1, WP_092455029.1, WP_092455623.1, WP_092452620.1, WP_092450352.1, WP_092450354.1, WP_092449792.1, WP_092455217.1, WP_092455219.1, WP_092455306.1, WP_092455237.1, WP_092453327.1, WP_092455021.1, WP_092449602.1, WP_092451364.1, WP_092456254.1, WP_092455215.1, WP_092455223.1, WP_092455239.1, WP_092455235.1, WP_092455019.1, WP_092455181.1